Cardiolipin Biosynthesis CL(i-13:0/a-21:0/i-20:0/18:2(9Z,11Z)) (SMP0056486, PW057404)

Organism: Homo sapiens
Category: Disease

Description
Cardiolipin (CL) is an important component of the inner mitochondrial membrane where it constitutes about 20% of the total lipid composition. It is essential for the optimal function of numerous enzymes that are involved in mitochondrial energy metabolism. (Wikipedia) Cardiolipin biosynthesis occurs mainly in the mitochondria, but there also exists an alternative synthesis route for CDP-diacylglycerol that takes place in the endoplasmic reticulum. This second route may supplement this pathway. All membrane-localized enzymes are coloured dark green in the image. First, dihydroxyacetone phosphate (or glycerone phosphate) from glycolysis is used by the cytosolic enzyme glycerol-3-phosphate dehydrogenase [NAD(+)] to synthesize sn-glycerol 3-phosphate. Second, the mitochondrial outer membrane enzyme glycerol-3-phosphate acyltransferase esterifies an acyl-group to the sn-1 position of sn-glycerol 3-phosphate to form 1-acyl-sn-glycerol 3-phosphate (lysophosphatidic acid or LPA). Third, the enzyme 1-acyl-sn-glycerol-3-phosphate acyltransferase converts LPA into phosphatidic acid (PA or 1,2-diacyl-sn-glycerol 3-phosphate) by esterifying an acyl-group to the sn-2 position of the glycerol backbone. PA is then transferred to the inner mitochondrial membrane to continue cardiolipin synthesis. Fourth, magnesium-dependent phosphatidate cytidylyltransferase catalyzes the conversion of PA into CDP-diacylglycerol. Fifth, CDP-diacylglycerol--glycerol-3-phosphate 3-phosphatidyltransferase synthesizes phosphatidylglycerophosphate (PGP). Sixth, phosphatidylglycerophosphatase and protein-tyrosine phosphatase dephosphorylates PGP to form phosphatidylglycerol (PG). Last, cardiolipin synthase catalyzes the synthesis of cardiolipin by transferring a phosphatidyl group from a second CDP-diacylglycerol to PG. It requires a divalent metal cation cofactor. Newly synthesized cardiolipins undergo remodeling, a process carried out by the enzyme tafazzin. A mutated tafazzin gene disrupts this post-synthetic remodeling and causes Barth syndrome (BTHS), an X-linked human disease (PMID: 16973164). BTHS patients seem to lack acyl specificity and consequently, many potential cardiolipin species can exist (PMID: 16226238).

Steps
1. NADH + Dihydroxyacetone phosphate + Hydrogen Ion => NAD + Glycerol 3-phosphate; catalysed by Glycerol-3-phosphate dehydrogenase [NAD(+)], cytoplasmic (GPD1)
2. Isotridecanoyl-CoA + Glycerol 3-phosphate => Coenzyme A + LPA(i-13:0/0:0); catalysed by Glycerol-3-phosphate acyltransferase 1, mitochondrial (GPAM)
3. LPA(i-13:0/0:0) + Anteisoheneicosanoyl-CoA => Coenzyme A + PA(i-13:0/a-21:0); catalysed by 1-acyl-sn-glycerol-3-phosphate acyltransferase epsilon (AGPAT5)
4. Cytidine triphosphate + PA(i-13:0/a-21:0) => Pyrophosphate + CDP-DG(i-13:0/a-21:0); catalysed by Phosphatidate cytidylyltransferase 2 (CDS2); EC 2.7.7.41
5. CDP-DG(i-13:0/a-21:0) + Glycerol 3-phosphate => Cytidine monophosphate + PGP(i-13:0/a-21:0); catalysed by CDP-diacylglycerol--glycerol-3-phosphate 3-phosphatidyltransferase, mitochondrial (PGS1); EC 2.7.8.5
6. PGP(i-13:0/a-21:0) + Water => PG(i-13:0/a-21:0) + Phosphate; catalysed by Phosphatidylglycerophosphatase and protein-tyrosine phosphatase 1 (PTPMT1)
7. CDP-DG(i-20:0/18:2(9Z,11Z)) + PG(i-13:0/a-21:0) => Cytidine monophosphate + CL(i-13:0/a-21:0/i-20:0/18:2(9Z,11Z)); catalysed by Cardiolipin synthase (CRLS1)

Linked pathways
Glycolysis via Dihydroxyacetone phosphate

Proteins
Phosphatidate cytidylyltransferase 2 (CDS2, O95674); Cardiolipin synthase (CRLS1, Q9UJA2); CDP-diacylglycerol--glycerol-3-phosphate 3-phosphatidyltransferase, mitochondrial (PGS1, Q32NB8); Glycerol-3-phosphate acyltransferase 1, mitochondrial (GPAM, Q9HCL2); Glycerol-3-phosphate dehydrogenase [NAD(+)], cytoplasmic (GPD1, P21695); Phosphatidylglycerophosphatase and protein-tyrosine phosphatase 1 (PTPMT1, Q8WUK0); 1-acyl-sn-glycerol-3-phosphate acyltransferase epsilon (AGPAT5, Q9NUQ2)

Metabolites
Anteisoheneicosanoyl-CoA; CDP-DG(i-13:0/a-21:0); CDP-DG(i-20:0/18:2(9Z,11Z)); CL(i-13:0/a-21:0/i-20:0/18:2(9Z,11Z)); Coenzyme A; Cytidine monophosphate; Cytidine triphosphate; Dihydroxyacetone phosphate; Glycerol 3-phosphate; Hydrogen Ion; Isotridecanoyl-CoA; LPA(i-13:0/0:0); NAD; NADH; PA(i-13:0/a-21:0); PG(i-13:0/a-21:0); PGP(i-13:0/a-21:0); Phosphate; Pyrophosphate; Water

References
PMID 16678169, PMID 21173190, PMID 22409430, PMID 18238778, PMID 16460752, PMID 24549054, PMID 7772607, PMID 14702039, PMID 17974005